One subsystem of Listeria_monocytogenes_4b_F2365 (opencobra/cobratoolbox), a genome-scale metabolic model of Listeria monocytogenes ATCC 19115: 34 reactions and 17 genes.

reaction | equation | compartment | EC | gene rule | PMID
(S)-2-methylbutanoyl-CoA:enzyme N6-(dihydrolipoyl)lysine S-(2-methylbutanoyl)transferase | 2-methylbutanoyl-CoA(4-) + dihydrolipoamide ⇌ CoA + S-(2-Methylbutanoyl)-dihydrolipoamide | cytosol | - | 265669.14.peg.1384 | -
3-methylbutanoyl-CoA:enzyme N6-(dihydrolipoyl)lysine | dihydrolipoamide + Isovaleryl-CoA ⇌ CoA + S-(2-Methylbutanoyl)-dihydrolipoamide | cytosol | - | 265669.14.peg.1384 | -
LPAMMBT2 | 2-Methyl-1-hydroxybutyl-TPP + lipoamide ⇌ S-(2-Methylbutanoyl)-dihydrolipoamide + Thiamine diphosphate | cytosol | - | 265669.14.peg.1382 and 265669.14.peg.1383 | -
Branched-chain alpha-keto acid dehydrogenase, E1 component, beta subunit (EC 1.2.4.4) | H+ + Thiamine diphosphate + 3-methyl-2-oxobutanoate → CO2 + 2-Methyl-1-hydroxypropyl-TPP | cytosol | - | 265669.14.peg.1382 and 265669.14.peg.1383 | -
LPAMMPT | 2-Methyl-1-hydroxypropyl-TPP + lipoamide ⇌ Thiamine diphosphate + S-(2-Methylpropanoyl)-dihydrolipoamide | cytosol | - | 265669.14.peg.1382 and 265669.14.peg.1383 | -
2-methylpropanoyl-coa[c]:enzyme N6-(dihydrolipoyl)lysine | dihydrolipoamide + isobutyryl-CoA(4-) ⇌ CoA + S-(2-Methylpropanoyl)-dihydrolipoamide | cytosol | - | 265669.14.peg.1384 | -
3 methyl 2 oxopentanoate decarboxylase | H+ + Thiamine diphosphate + 3-methyl-2-oxopentanoate → CO2 + 2-Methyl-1-hydroxybutyl-TPP | cytosol | - | 265669.14.peg.1382 and 265669.14.peg.1383 | -
4-methyl-2-oxopentanoate decarboxylase | H+ + Thiamine diphosphate + 4-methyl-2-oxopentanoate → CO2 + 3-Methyl-1-hydroxybutyl-TPP | cytosol | - | 265669.14.peg.1382 and 265669.14.peg.1383 | -
LPAMMBT | 3-Methyl-1-hydroxybutyl-TPP + lipoamide ⇌ Thiamine diphosphate + S-(3-Methylbutanoyl)-dihydrolipoamide | cytosol | - | 265669.14.peg.1382 and 265669.14.peg.1383 | -
(S)-2-Aceto-2-hydroxybutanoate pyruvate-lyase (carboxylating) | Hydroxy ethyl Thiamin diphosphate + 2-Oxobutanoate ⇌ (S)-2-Aceto-2-hydroxybutanoate + Thiamine diphosphate | cytosol | - | 265669.14.peg.1992 and 265669.14.peg.1993 | -
(S)-2-Aceto-2-hydroxybutanoate isomerase | (S)-2-Aceto-2-hydroxybutanoate ⇌ (R)-3-Hydroxy-3-methyl-2-oxopentanoate | cytosol | - | 265669.14.peg.1994 | -
(R)-2,3-Dihydroxy-3-methylpentanoate:NADP+ oxidoreductase | (R)-2,3-Dihydroxy-3-methylpentanoate + NADP+ ⇌ (R)-3-Hydroxy-3-methyl-2-oxopentanoate + H+ + NADPH | cytosol | - | 265669.14.peg.1994 | -
ketol-acid reductoisomerase (2-Acetolactate) | H+ + NADPH + (S)-2-Aceto-2-hydroxybutanoate ⇌ (R)-2,3-Dihydroxy-3-methylpentanoate + NADP+ | cytosol | 1.1.1.86 | 265669.14.peg.1994 | -
Dihydroxy-acid dehydratase (2,3-dihydroxy-3-methylpentanoate) | (R)-2,3-Dihydroxy-3-methylpentanoate → H2O + 3-methyl-2-oxopentanoate | cytosol | 4.2.1.9 | 265669.14.peg.1991 | -
isoleucine transaminase | 2-Oxoglutarate + L-isoleucine ⇌ 3-methyl-2-oxopentanoate + L-glutamate(1-) | cytosol | 2.6.1.42 | 265669.14.peg.994 | -
leucine transaminase | 2-Oxoglutarate + L-leucine ⇌ 4-methyl-2-oxopentanoate + L-glutamate(1-) | cytosol | 2.6.1.42, 2.6.1.6, 2.6.1.67 | 265669.14.peg.994 | -
valine transaminase | 2-Oxoglutarate + L-valine ⇌ 3-methyl-2-oxobutanoate + L-glutamate(1-) | cytosol | 2.6.1.42, 2.6.1.6 | 265669.14.peg.994 | -
3-methyl-2-oxobutanoate synthase | H+ + CoA + 3-Carboxy-3-hydroxy-4-methylpentanoate ⇌ H2O + 3-methyl-2-oxobutanoate + Acetyl-CoA | cytosol | - | 265669.14.peg.1995 | -
pyruvatethiamin diphosphate acetaldehydetransferase | H+ + Thiamine diphosphate + pyruvate → CO2 + Hydroxy ethyl Thiamin diphosphate | cytosol | - | 265669.14.peg.1992 and 265669.14.peg.1993 | -
2-Acetolactate pyruvate-lyase (carboxylating) | Thiamine diphosphate + (S)-2-Acetolactate ⇌ pyruvate + Hydroxy ethyl Thiamin diphosphate | cytosol | 2.2.1.6 | 265669.14.peg.1992 and 265669.14.peg.1993 | -
Lipoamide synthase | Thiamine diphosphate + S-Acetyldihydrolipoamide → Hydroxy ethyl Thiamin diphosphate + lipoamide | cytosol | - | 265669.14.peg.1071 and 265669.14.peg.1070 | -
dihydroxy-acid dehydratase (2,3-dihydroxy-3-methylbutanoate) | (R)-2,3-Dihydroxy-3-methylbutanoate → H2O + 3-methyl-2-oxobutanoate | cytosol | 4.2.1.9 | 265669.14.peg.1991 | -
3-isopropylmalate dehydrogenase (EC 1.1.1.85) | NAD+ + 3-Carboxy-2-hydroxy-4-methylpentanoate ⇌ H+ + NADH + 3-Carboxy-4-methyl-2-oxopentanoate | cytosol | - | 265669.14.peg.1996 | -
3-isopropylmalate dehydratase | 3-Carboxy-2-hydroxy-4-methylpentanoate ⇌ H2O + 2-Isopropylmaleate | cytosol | 4.2.1.33 | 265669.14.peg.1997 and 265669.14.peg.1998 | -
2-isopropylmalate hydratase | H2O + 2-Isopropylmaleate ⇌ 3-Carboxy-3-hydroxy-4-methylpentanoate | cytosol | 4.2.1.33 | 265669.14.peg.1997 and 265669.14.peg.1998 | -
ketol-acid reductoisomerase (2,3-dihydroxy-3-methylbutanoate) | NADP+ + (R)-2,3-Dihydroxy-3-methylbutanoate ⇌ H+ + NADPH + (S)-2-Acetolactate | cytosol | 1.1.1.383, 1.1.1.86 | 265669.14.peg.1994 | -
(S)-2-Acetolactate isomerase | (S)-2-Acetolactate ⇌ 2-Oxo-3-hydroxyisovalerate | cytosol | - | 265669.14.peg.1994 | -
ketol-acid reductoisomerase (2,3-dihydroxy-3-methylbutanoate) | NADP+ + (R)-2,3-Dihydroxy-3-methylbutanoate ⇌ H+ + NADPH + 2-Oxo-3-hydroxyisovalerate | cytosol | - | 265669.14.peg.1994 | -
Leucine oxidation by gut bacteria | 2 H2O + 3 L-leucine → CO2 + 3 Ammonium + 2 Isocaproate + Isovalerate, 3-Methylbutanoate | cytosol | - | - | -
2-Methylacetyl-CoA thiolase | CoA + 2-methylacetoacetyl-CoA(4-) → Acetyl-CoA + Propanoyl-CoA | cytosol | 2.3.1.16, 2.3.1.9 | 265669.14.peg.1424 | -
methylmalonate-semialdehyde dehydrogenase | CoA + NAD+ + 2-methyl-3-oxopropanoate → CO2 + NADH + Propanoyl-CoA | cytosol | 1.2.1.27 | 265669.14.peg.394 | -
methylmalonate-semialdehyde dehydrogenase (propanol) | Propanal + CoA + NAD+ → H+ + NADH + Propanoyl-CoA | cytosol | 1.2.1.87 | 265669.14.peg.1169 | -
methylmalonate-semialdehyde dehydrogenase (malonic semialdehyde) | CoA + NAD+ + 3-oxopropanoate → CO2 + Acetyl-CoA + NADH | cytosol | 1.2.1, 1.2.1.18, 1.2.1.27 | 265669.14.peg.394 | -
Valine oxidation by gut bacteria | 4 H2O + 5 L-valine → H+ + CO2 + 5 Ammonium + 6 Isobutyrate, 2-Methylpropanoate | cytosol | - | - | -

Genes: 265669.14.peg.1994, 265669.14.peg.1384, 265669.14.peg.1382, 265669.14.peg.1383, 265669.14.peg.1995, 265669.14.peg.1992, 265669.14.peg.1993, 265669.14.peg.1991, 265669.14.peg.994, 265669.14.peg.1996, 265669.14.peg.1997, 265669.14.peg.1998, 265669.14.peg.1071, 265669.14.peg.1070, 265669.14.peg.1424, 265669.14.peg.394, 265669.14.peg.1169

Subsystem: Valine, leucine, and isoleucine metabolism